Pathway: Nitrogen cycle - Tardiphaga robiniae
KEGG pathway trb01310
Organism: Tardiphaga robiniae (Prokaryotes > Bacteria > Alphaproteobacteria > Tardiphaga)
Derived from the reference map by orthology, which does not show that the pathway is active here.
Class: Pathway map

Assimilatory nitrate reduction, nitrate => ammonia (module M00531, complete in this genome):
Step 1: Nitrate => Nitrite. Nitrite + Acceptor + H2O <=> Nitrate + Reduced acceptor (R00798, EC 1.7.99.-). Catalysed by assimilatory nitrate reductase catalytic subunit: HB776_14780; nitrate reductase (cytochrome): napA (HB776_07700); nitrate reductase (cytochrome), electron transfer subunit: HB776_07705.
Step 2: Nitrite => Ammonia. Ammonia + 2 H2O + 6 Oxidized ferredoxin <=> Nitrite + 6 Reduced ferredoxin + 6 H+ (R00790, EC 1.7.7.1). Catalysed by ferredoxin-nitrite reductase: HB776_07390. Alternatively: Ammonia + 3 NAD+ + 2 H2O <=> Nitrite + 3 NADH + 3 H+ (R00787, EC 1.7.1.4). Catalysed by nitrite reductase [NAD(P)H] small subunit: nirD (HB776_20470); nitrite reductase [NAD(P)H] large subunit: HB776_14785, HB776_20465. Alternatively: Ammonia + 3 NADP+ + 2 H2O <=> Nitrite + 3 NADPH + 3 H+ (R00789, EC 1.7.1.4). Catalysed by nitrite reductase [NAD(P)H] small subunit: nirD; nitrite reductase [NAD(P)H] large subunit: HB776_14785, HB776_20465.

Further reactions:
  Nitrate => Nitrite. 2 Ferrocytochrome + Nitrate <=> 2 Ferricytochrome + Nitrite + H2O (R03071, EC 1.9.6.1). Catalysed by nitrate reductase (cytochrome): napA.

Modules complete in this genome:
  Assimilatory nitrate reduction, nitrate => ammonia (M00531)
